Redox Metabolism in an organism or community that the file does not name
Subsystem of SRR9220585.asm1 (Gibbons-Lab/2021_microbiome_course_data), a genome-scale metabolic model of an organism or community that the file does not name. It holds 8 reactions and 13 genes.
The model file names no subsystems; reactions are grouped by the subsystem or pathway that their identifiers have in BiGG, VMH, KEGG or MetaCyc, so a group may be only a fragment of its pathway.

reaction | equation | compartment | EC | gene rule | PMID
Aldehyde dehydrogenase  formaldehyde  NAD | Formaldehyde + H2O + NAD+ -> Formate + 2 H+ + NADH | cytosol | 1.2.1.46 | k141_2069_119 or k141_456_31 or k141_456_48 or k141_628_4 | -
CYTBD2 | 2 H+ [cytosol] + Menaquinol 8 [cytosol] + 0.5 O2 [cytosol] -> H2O [cytosol] + 2 H+ [extracellular space] + Menaquinone 8 [cytosol] | several | - | k141_1313_90 and k141_1741_93 and k141_981_79 | -
Formyl coa hydrolase | Formyl-CoA(4-) + H2O -> CoA + Formate + H+ | cytosol | 3.1.2.10 | k141_1990_62 | -
MYCTR | 2 Mycothiol (reduced) + NADP+ <-> H+ + Mycothiol (oxidized - dimer) + NADPH | cytosol | - | k141_337_2 | -
MYCTR2 | Oxidized glutathione + 2 Mycothiol (reduced) -> 2 Reduced glutathione + Mycothiol (oxidized - dimer) | cytosol | - | k141_337_2 | -
Nitronate Monooxygenase | Ethanolamine + Reduced FMN + O2 -> Acetaldehyde + FMN C17H19N4O9P + Nitrite + 6 H+ | cytosol | - | k141_305_35 or k141_337_16 | -
CMCBTFL | Carboxymycobactin T (R=8 carbon, final carbon is carboxyl group) [cytosol] + Iron (Fe3+) [extracellular space] -> Iron(III) chelated carboxymycobactin T (R=8 carbon, final carbon is carboxyl group) [cytosol] | several | - | k141_10_363 and k141_1361_1 | -
CMCBTFU | Iron(III) chelated carboxymycobactin T (R=8 carbon, final carbon is carboxyl group) -> Carboxymycobactin T (R=8 carbon, final carbon is carboxyl group) + Iron (Fe3+) + H+ | cytosol | - | k141_10_363 and k141_1361_1 | -

Genes: k141_2069_119, k141_456_31, k141_456_48, k141_628_4, k141_10_363, k141_1361_1, k141_1313_90, k141_1741_93, k141_981_79, k141_1990_62, k141_337_2, k141_305_35, k141_337_16